One subsystem of Lactobacillus backii strain TMW 1.1989 (Tjmoutinho/Lactobacillus), a genome-scale metabolic model of Loigolactobacillus backii: 4 reactions and 2 genes.
The model file names no subsystems; reactions are grouped by the subsystem or pathway that their identifiers have in BiGG, VMH, KEGG or MetaCyc, so a group may be only a fragment of its pathway.

1. L-Isoleucine:2-oxoglutarate aminotransferase, EC 2.6.1.42
   2-Oxoglutarate + L-Isoleucine <-> L-Glutamate + 3MOP  (cytosol)
   Genes: 375175_._20_._peg_._345

2. L-Valine:2-oxoglutarate aminotransferase, EC 2.6.1.42, 2.6.1.6
   2-Oxoglutarate + L-Valine <-> L-Glutamate + 3-Methyl-2-oxobutanoate  (cytosol)
   Genes: 375175_._20_._peg_._345

3. L-Leucine:2-oxoglutarate aminotransferase, EC 2.6.1.42, 2.6.1.6, 2.6.1.67
   2-Oxoglutarate + L-Leucine <-> L-Glutamate + 4MOP  (cytosol)
   Genes: 375175_._20_._peg_._345

4. (2S)-alpha-Leucine 2,3-aminomutase, EC 5.4.3.7
   L-Leucine <-> L-beta-Leucine  (cytosol)
   Genes: 375175_._20_._peg_._952

Genes: 375175_._20_._peg_._345, 375175_._20_._peg_._952

Subsystem: Valine, leucine and isoleucine degradation